Pathway: Biosynthesis of secondary metabolites - Neoarius graeffei (lesser salmon catfish) (part 3 of 3)
KEGG pathway ngra01110
Organism: Neoarius graeffei (lesser salmon catfish) (Eukaryotes > Animals > Fishes > Siluriformes)
The steps and any description are KEGG's general ones. This genome's genes are matched to them by orthology.

Further reactions:
2-Oxoadipate <=> Glutaryl-CoA. 2-Oxoadipate + CoA + NAD+ <=> Glutaryl-CoA + CO2 + NADH + H+ (R01933, EC 1.2.1.-). Catalysed by dihydrolipoyl dehydrogenase: dldh; 2-oxoglutarate dehydrogenase E2 component (dihydrolipoamide succinyltransferase): dlst; 2-oxoadipate dehydrogenase E1 component: 132881718.
Glutaryl-CoA <=> Crotonoyl-CoA. Glutaryl-CoA + Electron-transferring flavoprotein <=> Crotonoyl-CoA + Reduced electron-transferring flavoprotein + CO2 (R02488, EC 1.3.8.6). Catalysed by glutaryl-CoA dehydrogenase: gcdhb (132868577).
L-2-Aminoadipate 6-semialdehyde <=> N6-(L-1,3-Dicarboxypropyl)-L-lysine. N6-(L-1,3-Dicarboxypropyl)-L-lysine + NAD+ + H2O <=> L-Glutamate + L-2-Aminoadipate 6-semialdehyde + NADH + H+ (R02313, EC 1.5.1.9). Catalysed by alpha-aminoadipic semialdehyde synthase: aass (132881828).
N6-(L-1,3-Dicarboxypropyl)-L-lysine <=> L-Lysine. N6-(L-1,3-Dicarboxypropyl)-L-lysine + NADP+ + H2O <=> L-Lysine + 2-Oxoglutarate + NADPH + H+ (R00716, EC 1.5.1.8). Catalysed by alpha-aminoadipic semialdehyde synthase: aass.
L-2-Aminoadipate <=> L-2-Aminoadipate 6-semialdehyde. L-2-Aminoadipate 6-semialdehyde + NAD+ + H2O <=> L-2-Aminoadipate + NADH + H+ (R03102, EC 1.2.1.31). Catalysed by aldehyde dehydrogenase family 7 member A1: aldh7a1.
L-2-Aminoadipate <=> L-2-Aminoadipate 6-semialdehyde. L-2-Aminoadipate 6-semialdehyde + NADP+ + H2O <=> L-2-Aminoadipate + NADPH + H+ (R03103, EC 1.2.1.31). Catalysed by aldehyde dehydrogenase family 7 member A1: aldh7a1.
Cephalosporin C <=> (7R)-7-(5-Carboxy-5-oxopentanoyl)aminocephalosporinate. Cephalosporin C + H2O + Oxygen <=> (7R)-7-(5-Carboxy-5-oxopentanoyl)aminocephalosporinate + Ammonia + Hydrogen peroxide (R07400, EC 1.4.3.3). Catalysed by D-amino-acid oxidase: 132872661.
S-Adenosyl-L-methionine <=> S-Adenosylmethioninamine. S-Adenosyl-L-methionine + H+ <=> S-Adenosylmethioninamine + CO2 (R00178, EC 4.1.1.50). Catalysed by S-adenosylmethionine decarboxylase: amd1 (132881442).
L-Arginine <=> Urea + L-Ornithine. L-Arginine + H2O <=> L-Ornithine + Urea (R00551, EC 3.5.3.1). Catalysed by arginase: arg2 (132889051), arg1 (132898092).
L-Arginine <=> L-Citrulline. 2 L-Arginine + 4 Oxygen + 3 NADPH + 3 H+ <=> 2 Nitric oxide + 2 L-Citrulline + 3 NADP+ + 4 H2O (R00557, EC 1.14.13.39). Catalysed by nitric-oxide synthase, brain: nos1 (132872542); nitric-oxide synthase, inducible: nos2b (132864356), 132864785.
Propanoyl-CoA <=> (S)-Methylmalonyl-CoA. ATP + Propanoyl-CoA + HCO3- <=> ADP + Orthophosphate + (S)-Methylmalonyl-CoA (R01859, EC 6.4.1.3). Catalysed by propionyl-CoA carboxylase alpha subunit: pcca (132866257); propionyl-CoA carboxylase beta subunit: pccb (132864500).
Isocitrate <=> 2-Oxoglutarate. Isocitrate + NAD+ <=> 2-Oxoglutarate + CO2 + NADH + H+ (R00709, EC 1.1.1.41). Catalysed by isocitrate dehydrogenase (NAD+): idh3a (132881878), idh3b (132895271), idh3g (132896524), 132896927.
Isocitrate <=> Oxalosuccinate. Isocitrate + NADP+ <=> Oxalosuccinate + NADPH + H+ (R01899, EC 1.1.1.42). Catalysed by isocitrate dehydrogenase: idh2 (132888074), idh1 (132891608).
Oxalosuccinate <=> 2-Oxoglutarate. Oxalosuccinate <=> 2-Oxoglutarate + CO2 (R00268, EC 1.1.1.42). Catalysed by isocitrate dehydrogenase: idh2, idh1.
(S)-Malate <=> Fumarate. (S)-Malate <=> Fumarate + H2O (R01082, EC 4.2.1.2). Catalysed by fumarate hydratase, class II: fh (132898590).
D-Glucose 1-phosphate <=> alpha-D-Glucose 6-phosphate (R00959, EC 5.4.2.2). Catalysed by phosphoglucomutase: pgm1 (132885345), 132886392; phosphoglucomutase / phosphopentomutase: pgm2 (132883279).
alpha-D-Glucose 6-phosphate <=> beta-D-Glucose 6-phosphate (R02739, EC 5.3.1.9). Catalysed by glucose-6-phosphate isomerase: gpia (132881903), gpib (132887532).
beta-D-Glucose 6-phosphate <=> D-Glucono-1,5-lactone 6-phosphate. beta-D-Glucose 6-phosphate + NADP+ <=> D-Glucono-1,5-lactone 6-phosphate + NADPH + H+ (R02736, EC 1.1.1.363, 1.1.1.49). Catalysed by glucose-6-phosphate 1-dehydrogenase: 132896561, g6pd (132897093); hexose-6-phosphate dehydrogenase: h6pd (132885095).
D-Glucono-1,5-lactone 6-phosphate <=> 6-Phospho-D-gluconate. D-Glucono-1,5-lactone 6-phosphate + H2O <=> 6-Phospho-D-gluconate (R02035, EC 3.1.1.31). Catalysed by 6-phosphogluconolactonase: pgls (132899936); hexose-6-phosphate dehydrogenase: h6pd.
beta-D-Glucose 6-phosphate <=> D-Glucono-1,5-lactone 6-phosphate. beta-D-Glucose 6-phosphate + NAD+ <=> D-Glucono-1,5-lactone 6-phosphate + NADH + H+ (R10907, EC 1.1.1.363). Catalysed by glucose-6-phosphate 1-dehydrogenase: 132896561, g6pd.
alpha-D-Glucose 6-phosphate <=> beta-D-Fructose 6-phosphate (R02740, EC 5.3.1.9). Catalysed by glucose-6-phosphate isomerase: gpia, gpib.
alpha-D-Glucose 6-phosphate <=> D-Fructose 6-phosphate (R13199, EC 5.3.1.9). Catalysed by glucose-6-phosphate isomerase: gpia, gpib.
D-Glucose 1-phosphate <=> D-Glucose 6-phosphate (R08639, EC 5.4.2.2). Catalysed by phosphoglucomutase: pgm1, 132886392.
D-Glucose 6-phosphate <=> D-Glucose. ATP + D-Glucose <=> ADP + D-Glucose 6-phosphate (R00299, EC 2.7.1.1, 2.7.1.2). Catalysed by hexokinase: hk2 (132872596), hk1 (132889624), hkdc1 (132889625); glucokinase: gck (132892845).
D-Glucono-1,5-lactone <=> D-Gluconic acid. D-Glucono-1,5-lactone + H2O <=> D-Gluconic acid (R01519, EC 3.1.1.17). Catalysed by gluconolactonase: rgn (132884289).
D-Glucose 6-phosphate <=> D-Glucose. D-Glucose 6-phosphate + H2O <=> D-Glucose + Orthophosphate (R00303, EC 3.1.3.9). Catalysed by glucose-6-phosphatase: g6pc3 (132897512), g6pc1a.1 (132897666), g6pc1a.2 (132897667).
D-Glucose 6-phosphate <=> D-Fructose 6-phosphate (R00771, EC 5.3.1.9). Catalysed by glucose-6-phosphate isomerase: gpia, gpib.
D-Glucose 6-phosphate <=> 1D-myo-Inositol 3-phosphate (R07324, EC 5.5.1.4). Catalysed by myo-inositol-1-phosphate synthase: 132871778.
1D-myo-Inositol 3-phosphate <=> myo-Inositol. 1D-myo-Inositol 3-phosphate + H2O <=> myo-Inositol + Orthophosphate (R01187, EC 3.1.3.25). Catalysed by myo-inositol-1(or 4)-monophosphatase: impa1 (132871468), impa2 (132887094).
Starch <=> D-Glucose 1-phosphate. Starch + Orthophosphate <=> Amylose + D-Glucose 1-phosphate (R02111, EC 2.4.1.1). Catalysed by glycogen phosphorylase: 132889554, pygmb (132891503), pygb (132894106), pygma (132895556); glycogen debranching enzyme: 132886490, agla (132901723).
Starch <=> Maltose + Dextrin. Starch <=> Dextrin + Maltose (R02112, EC 3.2.1.1). Catalysed by alpha-amylase: amy2a (132871388).
Maltodextrin <=> Maltose. Maltodextrin + H2O <=> Maltose (R11262, EC 3.2.1.1). Catalysed by alpha-amylase: amy2a.
alpha,alpha-Trehalose <=> D-Glucose. alpha,alpha-Trehalose + H2O <=> 2 D-Glucose (R00010, EC 3.2.1.28). Catalysed by alpha,alpha-trehalase: treh (132888250).
Succinate <=> Succinyl-CoA. GTP + Succinate + CoA <=> GDP + Orthophosphate + Succinyl-CoA (R00432, EC 6.2.1.4). Catalysed by succinyl-CoA synthetase alpha subunit: suclg1 (132883493); succinyl-CoA synthetase beta subunit: suclg2 (132874039), sucla2 (132884792).
Succinate <=> Succinyl-CoA. ITP + Succinate + CoA <=> IDP + Orthophosphate + Succinyl-CoA (R00727, EC 6.2.1.4). Catalysed by succinyl-CoA synthetase alpha subunit: suclg1; succinyl-CoA synthetase beta subunit: suclg2, sucla2.
Succinate <=> Fumarate. Quinone + Succinate <=> Hydroquinone + Fumarate (R02164, EC 1.3.5.1). Catalysed by succinate dehydrogenase (ubiquinone) flavoprotein subunit: sdha (132870886); succinate dehydrogenase (ubiquinone) iron-sulfur subunit: sdhb (132874693); succinate dehydrogenase (ubiquinone) membrane anchor subunit: sdhdb (132901435).
L-Threonine <=> Glycine. L-Threonine <=> Glycine + Acetaldehyde (R00751, EC 4.1.2.48). Catalysed by threonine aldolase: tha1 (132897781).
L-Threonine <=> 2-Oxobutanoate. L-Threonine <=> 2-Oxobutanoate + Ammonia (R00996, EC 4.3.1.19). Catalysed by threonine dehydratase: 132888891; L-serine/L-threonine ammonia-lyase: sdsl.
Fe-coproporphyrin III <=> Coproporphyrin III. Fe-coproporphyrin III + 2 H+ <=> Coproporphyrin III + Fe2+ (R11329, EC 4.99.1.9). Catalysed by protoporphyrin/coproporphyrin ferrochelatase: fech.
Aminofructose 6-phosphate <=> Iminoerythrose 4-phosphate. Aminofructose 6-phosphate + D-Ribose 5-phosphate <=> Iminoerythrose 4-phosphate + Sedoheptulose 7-phosphate (R06590, EC 2.2.1.1). Catalysed by transketolase: 132892994, tktb.
Cadaverine <=> 5-Aminopentanal. Cadaverine + H2O + Oxygen <=> 5-Aminopentanal + Ammonia + Hydrogen peroxide (R06740, EC 1.4.3.21). Catalysed by primary-amine oxidase: 132868919, 132869103, 132869348, 132869349.
AMP <=> ADP. ADP + H2O <=> AMP + Orthophosphate (R00122, EC 3.6.1.5). Catalysed by apyrase: entpd8, entpd3, entpd1.
AMP <=> ADP. ATP + AMP <=> 2 ADP (R00127, EC 2.7.4.3). Catalysed by adenylate kinase: ak8 (132872124), ak5l (132872744), ak1 (132875445), ak4 (132885340), ak5 (132891432), 132893636, 132893800, ak2 (132900610); adenylate kinase: ak6 (132872639); adenylate/nucleoside-diphosphate kinase: ak9.
AMP <=> IMP. AMP + H2O <=> IMP + Ammonia (R00181, EC 3.5.4.6). Catalysed by AMP deaminase: 132874396, ampd3b (132887947), ampd2b (132892560), ampd1 (132892616), ampd3a (132899152).
IMP <=> 1-(5'-Phosphoribosyl)-5-formamido-4-imidazolecarboxamide. IMP + H2O <=> 1-(5'-Phosphoribosyl)-5-formamido-4-imidazolecarboxamide (R01127, EC 3.5.4.10). Catalysed by phosphoribosylaminoimidazolecarboxamide formyltransferase / IMP cyclohydrolase: atic (132865952).
IMP <=> Xanthosine 5'-phosphate. IMP + NAD+ + H2O <=> Xanthosine 5'-phosphate + NADH + H+ (R01130, EC 1.1.1.205). Catalysed by IMP dehydrogenase: impdh1a (132887869), impdh2 (132893253).
Xanthosine 5'-phosphate <=> Xanthine. Xanthosine 5'-phosphate + Diphosphate <=> Xanthine + 5-Phospho-alpha-D-ribose 1-diphosphate (R02142, EC 2.4.2.8). Catalysed by hypoxanthine phosphoribosyltransferase: hprt1l (132881803), hprt1 (132890689).
Xanthosine 5'-phosphate <=> Xanthosine. Xanthosine 5'-phosphate + H2O <=> Xanthosine + Orthophosphate (R02719, EC 3.1.3.5). Catalysed by 5'-nucleotidase: nt5c2b (132866279), nt5c2l1 (132873071), nt5c1bb (132883051), 132883053, nt5c2a (132889476), nt5c1ab (132894415), 132898089, nt5c1aa (132899991); 5'-nucleotidase: nt5e (132881505).
Xanthosine <=> Xanthine. Xanthosine + Orthophosphate <=> Xanthine + alpha-D-Ribose 1-phosphate (R02297, EC 2.4.2.1). Catalysed by purine-nucleoside phosphorylase: 132871266, pnp4a (132874598), pnp4b (132886287), pnp6 (132887492), pnp5a (132889276).
AMP <=> ADP. Nucleoside triphosphate + AMP <=> NDP + ADP (R00333, EC 2.7.4.10). Catalysed by nucleoside-triphosphate--adenylate kinase: ak3 (132873172).
L-Asparagine <=> L-Aspartate. L-Asparagine + H2O <=> L-Aspartate + Ammonia (R00485, EC 3.5.1.1). Catalysed by L-asparaginase / beta-aspartyl-peptidase: si:dkey-103j14.5 (132888743), asrgl1 (132889482).
Sulfate <=> Adenylyl sulfate. ATP + Sulfate <=> Diphosphate + Adenylyl sulfate (R00529, EC 2.7.7.4). Catalysed by 3'-phosphoadenosine 5'-phosphosulfate synthase: papss1 (132889700), papss2b (132898262).
N-Acetylornithine <=> L-Ornithine. N-Acetylornithine + H2O <=> Acetate + L-Ornithine (R00669, EC 3.5.1.14). Catalysed by aminoacylase: 132874248.
(S)-Lactate <=> Pyruvate. (S)-Lactate + NAD+ <=> Pyruvate + NADH + H+ (R00703, EC 1.1.1.27). Catalysed by L-lactate dehydrogenase: ldhba (132869928), ldhbb (132881913), ldha (132881968), 132887364.
Ethanol <=> Acetaldehyde. Ethanol + NADP+ <=> Acetaldehyde + NADPH + H+ (R00746, EC 1.1.1.2). Catalysed by alcohol dehydrogenase (NADP+): akr1a1b (132885358).
Ethanol <=> Acetaldehyde. Ethanol + NAD+ <=> Acetaldehyde + NADH + H+ (R00754, EC 1.1.1.1). Catalysed by S-(hydroxymethyl)glutathione dehydrogenase / alcohol dehydrogenase: 132889319, 132890390, 132890391, 132890392, 132890393, 132890394, 132890395, 132890396, 132890397, 132890398, adh5 (132890403).
5-Phosphoribosylamine <=> 5-Phospho-alpha-D-ribose 1-diphosphate. 5-Phosphoribosylamine + Diphosphate + L-Glutamate <=> L-Glutamine + 5-Phospho-alpha-D-ribose 1-diphosphate + H2O (R01072, EC 2.4.2.14). Catalysed by amidophosphoribosyltransferase: ppat (132883635).
L-Leucine <=> 4-Methyl-2-oxopentanoate. L-Leucine + 2-Oxoglutarate <=> 4-Methyl-2-oxopentanoate + L-Glutamate (R01090, EC 2.6.1.42). Catalysed by branched-chain amino acid aminotransferase: bcat2, bcat1.
Butanoyl-CoA <=> Crotonoyl-CoA. Butanoyl-CoA + FAD <=> FADH2 + Crotonoyl-CoA (R01175, EC 1.3.3.6, 1.3.8.1, 1.3.8.7). Catalysed by acyl-CoA oxidase: acox3, acox1; butyryl-CoA dehydrogenase: acads (132873375); acyl-CoA dehydrogenase: acadm (132864513); short-chain 2-methylacyl-CoA dehydrogenase: acadsb (132897906).
alpha-D-Glucose <=> beta-D-Glucose (R01602, EC 5.1.3.3). Catalysed by aldose 1-epimerase: galm (132889412).
beta-D-Glucose <=> beta-D-Glucose 6-phosphate. ATP + beta-D-Glucose <=> ADP + beta-D-Glucose 6-phosphate (R01600, EC 2.7.1.1, 2.7.1.2). Catalysed by hexokinase: hk2, hk1, hkdc1; glucokinase: gck.
beta-D-Glucose <=> beta-D-Glucose 6-phosphate. beta-D-Glucose + ADP <=> beta-D-Glucose 6-phosphate + AMP (R09086, EC 2.7.1.147). Catalysed by ADP-dependent glucokinase: adpgk (132881735), adpgk2 (132894517).
alpha-D-Glucose <=> alpha-D-Glucose 6-phosphate. ATP + alpha-D-Glucose <=> ADP + alpha-D-Glucose 6-phosphate (R01786, EC 2.7.1.1, 2.7.1.2). Catalysed by hexokinase: hk2, hk1, hkdc1; glucokinase: gck.
(S)-3-Hydroxybutanoyl-CoA <=> Acetoacetyl-CoA. (S)-3-Hydroxybutanoyl-CoA + NAD+ <=> Acetoacetyl-CoA + NADH + H+ (R01975, EC 1.1.1.35). Catalysed by 3-hydroxyacyl-CoA dehydrogenase: hadh (132889709); enoyl-CoA hydratase / 3-hydroxyacyl-CoA dehydrogenase / 3,2-trans-enoyl-CoA isomerase: ehhadh (132892078).
2-Hexaprenyl-3-methyl-5-hydroxy-6-methoxy-1,4-benzoquinone <=> Ubiquinone-6. 2-Hexaprenyl-3-methyl-5-hydroxy-6-methoxy-1,4-benzoquinone + S-Adenosyl-L-methionine <=> Ubiquinone-6 + S-Adenosyl-L-homocysteine (R02175, EC 2.1.1.64). Catalysed by polyprenyldihydroxybenzoate methyltransferase / 3-demethylubiquinol 3-O-methyltransferase: coq3.
Bilirubin <=> Bilirubin beta-diglucuronide. 2 UDP-glucuronate + Bilirubin <=> 2 UDP + Bilirubin beta-diglucuronide (R02389, EC 2.4.1.17). Catalysed by glucuronosyltransferase: 132865738, 132865739, 132865741, 132873445, 132873452, 132873459, 132874768, 132881814, ugt5f1 (132887741), ugt5g1 (132890691), 132892088, 132892656, 132892657, 132892658.
Bilirubin beta-diglucuronide <=> D-Urobilinogen. Bilirubin beta-diglucuronide + 2 H2O + 3 Reduced acceptor <=> D-Urobilinogen + 2 D-Glucuronate + 3 Acceptor (R04979, EC 3.2.1.31). Catalysed by beta-glucuronidase: gusb (132876157).
Bilirubin <=> Biliverdin. Bilirubin + NAD+ <=> Biliverdin + NADH + H+ (R02391, EC 1.3.1.24). Catalysed by biliverdin reductase: blvra (132891638); biliverdin reductase / flavin reductase: blvrb (132887848).
Bilirubin <=> Biliverdin. Bilirubin + NADP+ <=> Biliverdin + NADPH + H+ (R02393, EC 1.3.1.24). Catalysed by biliverdin reductase: blvra; biliverdin reductase / flavin reductase: blvrb.
Prunasin <=> Mandelonitrile. Prunasin + H2O <=> Mandelonitrile + D-Glucose (R02558, EC 3.2.1.21). Catalysed by beta-glucosidase: gba3.
Long-chain acyl-CoA <=> Long-chain fatty acid. Long-chain acyl-CoA + H2O <=> Long-chain fatty acid + CoA (R09450, EC 3.1.2.2). Catalysed by acyl-coenzyme A thioesterase 1/2/4: acot19 (132881842), acot20 (132883122); acyl-coenzyme A thioesterase 7: acot7 (132892944).
Long-chain acyl-CoA <=> Long-chain alcohol. Long-chain acyl-CoA + 2 NADPH + 2 H+ <=> Long-chain alcohol + 2 NADP+ + CoA (R10104, EC 1.2.1.84). Catalysed by alcohol-forming fatty acyl-CoA reductase: far1 (132890929).
Prunasin <=> Amygdalin. Prunasin + D-Glucose <=> Amygdalin + H2O (R02985, EC 3.2.1.21). Catalysed by beta-glucosidase: gba3.
(S)-3-Hydroxybutanoyl-CoA <=> Crotonoyl-CoA. (S)-3-Hydroxybutanoyl-CoA <=> Crotonoyl-CoA + H2O (R03026, EC 4.2.1.17). Catalysed by enoyl-CoA hydratase: echs1 (132888709); enoyl-CoA hydratase / 3-hydroxyacyl-CoA dehydrogenase / 3,2-trans-enoyl-CoA isomerase: ehhadh; enoyl-CoA hydratase / long-chain 3-hydroxyacyl-CoA dehydrogenase: hadhaa (132880885), hadhab (132894384).
(S)-2-Methylbutanoyl-CoA <=> 2-Methylbut-2-enoyl-CoA. (S)-2-Methylbutanoyl-CoA + Acceptor <=> 2-Methylbut-2-enoyl-CoA + Reduced acceptor (R03172, EC 1.3.8.1, 1.3.8.5, 1.3.8.7). Catalysed by butyryl-CoA dehydrogenase: acads; acyl-CoA dehydrogenase: acadm; short-chain 2-methylacyl-CoA dehydrogenase: acadsb.
Links (S)-2-Methylbutanoyl-CoA and CoA. (S)-2-Methylbutanoyl-CoA + Enzyme N6-(dihydrolipoyl)lysine <=> CoA + [Dihydrolipoyllysine-residue (2-methylpropanoyl)transferase] S-(2-methylbutanoyl)dihydrolipoyllysine (R03174, EC 2.3.1.168). Catalysed by 2-oxoisovalerate dehydrogenase E2 component (dihydrolipoyl transacylase): dbt (132898829).
Lathosterol <=> 5alpha-Cholest-8-en-3beta-ol (R03353, EC 5.3.3.5). Catalysed by cholestenol Delta-isomerase: ebp.
Calcidiol <=> Vitamin D3. Calcidiol + [Oxidized NADPH---hemoprotein reductase] + H2O <=> Vitamin D3 + [Reduced NADPH---hemoprotein reductase] + Oxygen (R03611, EC 1.14.14.24). Catalysed by vitamin D 25-hydroxylase: cyp2r1 (132899770).
5-Phosphoribosylamine <=> 5'-Phosphoribosylglycinamide. ATP + 5-Phosphoribosylamine + Glycine <=> ADP + Orthophosphate + 5'-Phosphoribosylglycinamide (R04144, EC 6.3.4.13). Catalysed by phosphoribosylamine--glycine ligase / phosphoribosylglycinamide formyltransferase / phosphoribosylformylglycinamidine cyclo-ligase: gart (132866068).
5'-Phosphoribosylglycinamide <=> 5'-Phosphoribosyl-N-formylglycinamide. 10-Formyltetrahydrofolate + 5'-Phosphoribosylglycinamide <=> Tetrahydrofolate + 5'-Phosphoribosyl-N-formylglycinamide (R04325, EC 2.1.2.2). Catalysed by phosphoribosylamine--glycine ligase / phosphoribosylglycinamide formyltransferase / phosphoribosylformylglycinamidine cyclo-ligase: gart.
5'-Phosphoribosyl-N-formylglycinamide <=> 2-(Formamido)-N1-(5'-phosphoribosyl)acetamidine. ATP + 5'-Phosphoribosyl-N-formylglycinamide + L-Glutamine + H2O <=> ADP + Orthophosphate + 2-(Formamido)-N1-(5'-phosphoribosyl)acetamidine + L-Glutamate (R04463, EC 6.3.5.3). Catalysed by phosphoribosylformylglycinamidine synthase: pfas (132883636).
2-(Formamido)-N1-(5'-phosphoribosyl)acetamidine <=> Aminoimidazole ribotide. ATP + 2-(Formamido)-N1-(5'-phosphoribosyl)acetamidine <=> ADP + Orthophosphate + Aminoimidazole ribotide (R04208, EC 6.3.3.1). Catalysed by phosphoribosylamine--glycine ligase / phosphoribosylglycinamide formyltransferase / phosphoribosylformylglycinamidine cyclo-ligase: gart.
1-(5-Phospho-D-ribosyl)-5-amino-4-imidazolecarboxylate <=> Aminoimidazole ribotide. 1-(5-Phospho-D-ribosyl)-5-amino-4-imidazolecarboxylate <=> Aminoimidazole ribotide + CO2 (R04209, EC 4.1.1.21). Catalysed by phosphoribosylaminoimidazole carboxylase / phosphoribosylaminoimidazole-succinocarboxamide synthase: paics (132883632).
1-(5-Phospho-D-ribosyl)-5-amino-4-imidazolecarboxylate <=> 1-(5'-Phosphoribosyl)-5-amino-4-(N-succinocarboxamide)-imidazole. ATP + 1-(5-Phospho-D-ribosyl)-5-amino-4-imidazolecarboxylate + L-Aspartate <=> ADP + Orthophosphate + 1-(5'-Phosphoribosyl)-5-amino-4-(N-succinocarboxamide)-imidazole (R04591, EC 6.3.2.6). Catalysed by phosphoribosylaminoimidazole carboxylase / phosphoribosylaminoimidazole-succinocarboxamide synthase: paics.
1-(5'-Phosphoribosyl)-5-amino-4-(N-succinocarboxamide)-imidazole <=> 1-(5'-Phosphoribosyl)-5-amino-4-imidazolecarboxamide. 1-(5'-Phosphoribosyl)-5-amino-4-(N-succinocarboxamide)-imidazole <=> Fumarate + 1-(5'-Phosphoribosyl)-5-amino-4-imidazolecarboxamide (R04559, EC 4.3.2.2). Catalysed by adenylosuccinate lyase: adsl (132868699).
1-(5'-Phosphoribosyl)-5-amino-4-imidazolecarboxamide <=> 1-(5'-Phosphoribosyl)-5-formamido-4-imidazolecarboxamide. 10-Formyltetrahydrofolate + 1-(5'-Phosphoribosyl)-5-amino-4-imidazolecarboxamide <=> Tetrahydrofolate + 1-(5'-Phosphoribosyl)-5-formamido-4-imidazolecarboxamide (R04560, EC 2.1.2.3). Catalysed by phosphoribosylaminoimidazolecarboxamide formyltransferase / IMP cyclohydrolase: atic.
(2S,3S)-3-Hydroxy-2-methylbutanoyl-CoA <=> 2-Methylacetoacetyl-CoA. (2S,3S)-3-Hydroxy-2-methylbutanoyl-CoA + NAD+ <=> 2-Methylacetoacetyl-CoA + NADH + H+ (R04203, EC 1.1.1.178, 1.1.1.35). Catalysed by 3-hydroxyacyl-CoA dehydrogenase: hadh; enoyl-CoA hydratase / 3-hydroxyacyl-CoA dehydrogenase / 3,2-trans-enoyl-CoA isomerase: ehhadh; 3-hydroxyacyl-CoA dehydrogenase / 3-hydroxy-2-methylbutyryl-CoA dehydrogenase: hsd17b10 (132896925).
(2S,3S)-3-Hydroxy-2-methylbutanoyl-CoA <=> 2-Methylbut-2-enoyl-CoA. (2S,3S)-3-Hydroxy-2-methylbutanoyl-CoA <=> 2-Methylbut-2-enoyl-CoA + H2O (R04204, EC 4.2.1.17). Catalysed by enoyl-CoA hydratase: echs1; enoyl-CoA hydratase / 3-hydroxyacyl-CoA dehydrogenase / 3,2-trans-enoyl-CoA isomerase: ehhadh; enoyl-CoA hydratase / long-chain 3-hydroxyacyl-CoA dehydrogenase: hadhaa, hadhab.
Lathosterol <=> 7-Dehydrocholesterol. Lathosterol + 2 Ferrocytochrome b5 + Oxygen + 2 H+ <=> 7-Dehydrocholesterol + 2 Ferricytochrome b5 + 2 H2O (R07215, EC 1.14.19.20). Catalysed by Delta7-sterol 5-desaturase: sc5d.
1,7-Dimethylxanthine <=> 5-Acetylamino-6-formylamino-3-methyluracil (R07940, EC 2.3.1.5). Catalysed by arylamine N-acetyltransferase: 132874877, 132874924.
1,7-Dimethylxanthine <=> 1,7-Dimethyluric acid. 1,7-Dimethylxanthine + Oxygen + H2O <=> 1,7-Dimethyluric acid + Hydrogen peroxide (R07977, EC 1.17.3.2). Catalysed by xanthine dehydrogenase/oxidase: xdh (132893775).
alpha-D-Glucose <=> alpha-D-Glucose 6-phosphate. alpha-D-Glucose + ADP <=> alpha-D-Glucose 6-phosphate + AMP (R09085, EC 2.7.1.147). Catalysed by ADP-dependent glucokinase: adpgk, adpgk2.
Very-long-chain (3R)-3-hydroxyacyl-CoA <=> Very-long-chain 3-oxoacyl-CoA. Very-long-chain (3R)-3-hydroxyacyl-CoA + NADP+ <=> Very-long-chain 3-oxoacyl-CoA + NADPH + H+ (R10826, EC 1.1.1.330). Catalysed by 17beta-estradiol 17-dehydrogenase / very-long-chain 3-oxoacyl-CoA reductase: hsd17b12b (132875315), hsd20b2 (132876141), hsd17b12a (132881810).
Very-long-chain (3R)-3-hydroxyacyl-CoA <=> Very-long-chain trans-2,3-dehydroacyl-CoA. Very-long-chain (3R)-3-hydroxyacyl-CoA <=> Very-long-chain trans-2,3-dehydroacyl-CoA + H2O (R10827, EC 4.2.1.134). Catalysed by very-long-chain (3R)-3-hydroxyacyl-CoA dehydratase: hacd1 (132887710), hacd3 (132887992), hacd2 (132891786), hacd4 (132894414), 132899757.
Very-long-chain trans-2,3-dehydroacyl-CoA <=> Very-long-chain acyl-CoA. Very-long-chain acyl-CoA + NADP+ <=> Very-long-chain trans-2,3-dehydroacyl-CoA + NADPH + H+ (R10828, EC 1.3.1.93). Catalysed by very-long-chain enoyl-CoA reductase: tecrb (132866431), 132871940, tecrl2a (132886183), tecra (132899932).
UDP-glucose <=> D-Glucose 1-phosphate. UDP-glucose + H2O <=> UMP + D-Glucose 1-phosphate (R00287, EC 3.6.1.9). Catalysed by ectonucleotide pyrophosphatase/phosphodiesterase family member 1/3: 132870623, enpp1 (132881586).
UDP-glucose <=> D-Glucose 1-phosphate. UTP + D-Glucose 1-phosphate <=> Diphosphate + UDP-glucose (R00289, EC 2.7.7.9). Catalysed by UTP--glucose-1-phosphate uridylyltransferase: ugp2a (132866368), ugp2b (132894112).
UDP-glucose <=> Amylose. UDP-glucose + Amylose <=> UDP + Amylose (R00292, EC 2.4.1.11). Catalysed by glycogen synthase: gys1 (132868786), gys2 (132870160); glycogenin: 132864496, gyg2 (132866779), gyg1b (132887129).
D-Fructose <=> D-Fructose 6-phosphate. ATP + D-Fructose <=> ADP + D-Fructose 6-phosphate (R00760, EC 2.7.1.1). Catalysed by hexokinase: hk2, hk1, hkdc1.
Sucrose <=> D-Fructose. Sucrose + H2O <=> D-Fructose + D-Glucose (R00801, EC 3.2.1.20). Catalysed by maltase-glucoamylase: si (132888086); lysosomal alpha-glucosidase: gaa2 (132866020), gaa (132868617); neutral alpha-glucosidase C: ganc (132894443).
(S)-3-Methyl-2-oxopentanoic acid + Enzyme N6-(lipoyl)lysine <=> [Dihydrolipoyllysine-residue (2-methylpropanoyl)transferase] S-(2-methylbutanoyl)dihydrolipoyllysine + CO2 (R04225, EC 1.2.4.4). Catalysed by 2-oxoisovalerate dehydrogenase E1 component subunit alpha: bckdha (132887764); 2-oxoisovalerate dehydrogenase E1 component subunit beta: bckdhb (132887011).
Episterol + 2 Ferrocytochrome b5 + Oxygen + 2 H+ <=> 5,7,24(28)-Ergostatrienol + 2 Ferricytochrome b5 + 2 H2O (R07505). Catalysed by Delta7-sterol 5-desaturase: sc5d.
Enzyme N6-(dihydrolipoyl)lysine + NAD+ <=> Enzyme N6-(lipoyl)lysine + NADH + H+ (R07618, EC 1.8.1.4). Catalysed by dihydrolipoyl dehydrogenase: dldh.

Other genes on the map:
pdhx (132881927): dihydrolipoamide dehydrogenase-binding protein of pyruvate dehydrogenase complex [K13997]
bpnt2 (132871886): (RefSeq) inositol monophosphatase 3 [K15759; EC 3.1.3.7]

Modules complete in this genome:
C10-C20 isoprenoid biosynthesis, non-plant eukaryotes (M00367)
C5 isoprenoid biosynthesis, mevalonate pathway (M00095)
